# Integrated stress response (ISR) signaling pathway - Pseudomonas putida H8234
KEGG pathway pput04156
Organism: Pseudomonas putida H8234 (Prokaryotes > Bacteria > other Gammaproteobacteria > Pseudomonas)
Projected from a reference pathway through KEGG orthologs, so not all of it need apply to this organism.
Class: Cellular Processes > Cell growth and death

[Genes]
  L483_23230: heat shock protein 90 [K04079]
  L483_01965: tRNA-Met [K14230]
  L483_03560: tRNA-Met [K14230]
  L483_25415: tRNA-Met [K14230]
  L483_25420: tRNA-Met [K14230]
  L483_25425: tRNA-Met [K14230]
  L483_28130: tRNA-Met [K14230]
  dnaK (L483_28205): molecular chaperone DnaK [K04043]
  groEL (L483_26850): molecular chaperone GroEL [K04077; EC 5.6.1.7]
  L483_31225: calcium transporter ChaC [K07232; EC 4.3.2.7]
